One subsystem of filtered-Reactions.tbl (DriesClose/Validation-PaRMMoSaHN), a genome-scale metabolic model of an organism or community that the file does not name: 5 reactions and 1 gene.

1. acyl-CoA oxidase (octadecanoyl-CoA), peroxisomal, EC 1.3.3.6
   H+ + O2 + strcoa → H2O2 + (2E)-Octadecenoyl-CoA  (cytosol)
   Genes: EGBHEG_25185

2. acyl-CoA oxidase (hexadecanoyl-CoA), peroxisomal, EC 1.3.3.6
   O2 + Palmitoyl-CoA → H2O2 + (2E)-Hexadecenoyl-CoA  (cytosol)
   Genes: EGBHEG_25185

3. acyl-CoA oxidase, EC 1.3.3.6
   O2 + Myristoyl-CoA → H2O2 + (2E)-Tetradecenoyl-CoA  (cytosol)
   Genes: EGBHEG_25185

4. acyl-CoA oxidase (dodecanoyl-CoA), peroxisomal, EC 1.3.3.6
   O2 + Lauroyl-CoA → H2O2 + (2E)-Dodecenoyl-CoA  (cytosol)
   Genes: EGBHEG_25185

5. acyl-CoA oxidase (decanoyl-CoA), peroxisomal, EC 1.3.3.6
   O2 + Decanoyl-CoA → H2O2 + (2E)-Decenoyl-CoA  (cytosol)
   Genes: EGBHEG_25185

Subsystem: propanoyl-CoA degradation II